filtered-Reactions.tbl (DriesClose/Validation-PaRMMoSaHN): starch degradation V
Organism: an organism or community that the file does not name
12 reactions and 7 genes.

1. D-Ribose 1,5-phosphomutase (rxn00778_c0), EC 5.4.2.7, 2.7.5.6
   Ribose 1-phosphate <=> ribose-5-phosphate  (cytosol)
   Genes: OCPOBL_01115 or OCPOBL_11070 or OCPOBL_15870 or OCPOBL_27330
   MetaNetX MNXR106810

2. alpha-D-Hexose 1-phosphate 1,6-phosphomutase (rxn02379_c0), EC 5.4.2.2, 2.7.5.1
   alpha-D-Hexose 1-phosphate <=> alpha-D-Hexose 6-phosphate  (cytosol)
   Genes: OCPOBL_27330
   KEGG R03319; MetaNetX MNXR108091

3. 1,4-alpha-D-Glucan:orthophosphate alpha-D-glucosyltransferase (rxn06096_c0), EC 2.4.1.1
   Phosphate + Starch => Glucose-1-phosphate + Amylose  (cytosol)
   Genes: OCPOBL_18575

4. alpha-D-Glucose 1-phosphate 1,6-phosphomutase (rxn00704_c0), EC 5.4.2.2, 2.7.5.1
   Glucose-1-phosphate <=> D-glucose-6-phosphate  (cytosol)
   Genes: OCPOBL_27330
   KEGG R08639; MetaNetX MNXR102548

5. glycogen phosphorylase (rxn10363_c0), EC 2.4.1.1
   Phosphate + branching glycogen <=> Glucose-1-phosphate + glycogen(n-1)branch  (cytosol)
   Genes: OCPOBL_18575

6. alpha-D-glucose 1,6-phosphomutase (rxn12204_c0), EC 5.4.2.2, 2.7.5.1
   Glucose-1-phosphate <=> beta-D-Glucose 6-phosphate  (cytosol)
   Genes: OCPOBL_27330

7. Amylomaltase (maltotriose) (rxn08126_c0), EC 2.4.1.25, 2.4.1.3
   Maltose + Amylotriose <=> D-Glucose + Maltotetraose  (cytosol)
   Genes: OCPOBL_01480 or OCPOBL_12160
   MetaNetX MNXR95800

8. Amylomaltase (maltotetraose) (rxn08127_c0), EC 2.4.1.25, 2.4.1.3
   Maltose + Maltotetraose <=> D-Glucose + Maltopentaose  (cytosol)
   Genes: OCPOBL_01480 or OCPOBL_12160
   MetaNetX MNXR95801

9. Amylomaltase (maltopentaose) (rxn08128_c0), EC 2.4.1.25, 2.4.1.3
   Maltose + Maltopentaose <=> D-Glucose + Maltohexaose  (cytosol)
   Genes: OCPOBL_01480 or OCPOBL_12160
   MetaNetX MNXR95802

10. Amylomaltase (maltohexaose) (rxn08129_c0), EC 2.4.1.25, 2.4.1.3
   Maltose + Maltohexaose <=> D-Glucose + Maltoheptaose  (cytosol)
   Genes: OCPOBL_01480 or OCPOBL_12160
   MetaNetX MNXR95803

11. D-Ribose 1,5-phosphomutase (rxn15115_c0), EC 5.4.2.7, 2.7.5.6
   Ribose 1-phosphate <=> alpha-D-Ribose 5-phosphate  (cytosol)
   Genes: OCPOBL_01115 or OCPOBL_11070 or OCPOBL_15870 or OCPOBL_27330

12. R06185 (rxn15594_c0), EC 2.4.1.1
   Phosphate + Dextrin => Glucose-1-phosphate + Amylose  (cytosol)
   Genes: OCPOBL_18575

Genes: OCPOBL_27330, OCPOBL_01115, OCPOBL_11070, OCPOBL_15870, OCPOBL_18575, OCPOBL_01480, OCPOBL_12160